Energy Metabolism in Enterococcus asini ATCC 700915
Subsystem of EMBL GEMs Enterococcus asini ATCC 700915, a genome-scale metabolic model of Enterococcus asini ATCC 700915. It holds 3 reactions and 2 genes.
The model file names no subsystems; reactions are grouped by the subsystem or pathway that their identifiers have in BiGG, VMH, KEGG or MetaCyc, so a group may be only a fragment of its pathway.

1. Menaquinone:FAD oxidoreductase
   FADH2 + Menaquinone 8 => FAD + Menaquinol 8  (cytosol)

2. Quinon:iron(III) oxidoreductase
   2 Fe3+ [extracellular space] + Ubiquinol [cytosol] => 2 Fe2+ [extracellular space] + 2 H+ [extracellular space] + Ubiquinone [cytosol]

3. NADH dehydrogenase
   3 H+ [cytosol] + NADH [cytosol] + Ubiquinone [cytosol] => NAD+ [cytosol] + 2 H+ [extracellular space] + Ubiquinol [cytosol]
   Genes: I579_RS00700 or I579_RS00690

Genes: I579_RS00700, I579_RS00690